Fatty acid synthesis in Acinetobacter baumannii Naval 82
Subsystem of AGORA2 Acinetobacter baumannii Naval 82, a genome-scale metabolic model of Acinetobacter baumannii Naval 82, version 2.01. It holds 131 reactions and 22 genes.

1. 10-methyl-trans-undec-2-enoyl-ACPNAD+ oxidoreductase (A-specific) (EAR10M11x), EC 1.3.1.9
   10-methyl-trans-undec-2-enoyl-ACP + H+ + NADH → 10-methyl-undecanoyl-ACP + NAD+  (cytosol)
   Genes: ACINNAV82_RS18270

2. 10-methyl-undecanoyl-ACPmalonyl-[acyl-carrier-protein] C-acyltransferase (decarboxylating) (3OAS10M11), EC 2.3.1.41
   10-methyl-undecanoyl-ACP + H+ + Malonyl-[acyl-carrier protein] → 12-methyl-3-oxo-tridecanoyl-ACP + acyl carrier protein + CO2  (cytosol)
   Genes: ACINNAV82_RS11625 and unknown gene

3. 12-methyl-3-oxo-tridecanoyl-ACPNADP+ oxidoreductase (3OAR12M13), EC 1.1.1.100
   12-methyl-3-oxo-tridecanoyl-ACP + H+ + NADPH ⇌ 12-methyl-3-hydroxy-tridecanoyl-ACP + NADP+  (cytosol)
   Genes: ACINNAV82_RS06910 or ACINNAV82_RS05470 or ACINNAV82_RS05405 or ACINNAV82_RS23420 or ACINNAV82_RS10480

4. Fatty-acyl-ACP synthase (n-C14:0ACP), reversed (FAS140ACPrev)
   acyl carrier protein + CO2 + H2O + Myristoyl-ACP (n-C14:0ACP) + 2 NADP+ → Dodecanoyl-ACP (n-C12:0ACP) + 3 H+ + Malonyl-[acyl-carrier protein] + 2 NADPH  (cytosol)

5. 3-oxoacyl-[acyl-carrier-protein] synthase (n-C14:0) (3OAS140), EC 2.3.1.41
   Dodecanoyl-ACP (n-C12:0ACP) + H+ + Malonyl-[acyl-carrier protein] → 3-Oxotetradecanoyl-[acyl-carrier protein] + acyl carrier protein + CO2  (cytosol)
   Genes: (ACINNAV82_RS11625 and unknown gene) or ACINNAV82_RS10280

6. 3-oxoacyl-[acyl-carrier-protein] reductase (n-C14:0) (3OAR140), EC 1.1.1.100
   3-Oxotetradecanoyl-[acyl-carrier protein] + H+ + NADPH ⇌ (R)-3-Hydroxytetradecanoyl-[acyl-carrier protein] + NADP+  (cytosol)
   Genes: ACINNAV82_RS10480 or ACINNAV82_RS23420 or ACINNAV82_RS05470 or ACINNAV82_RS05405 or ACINNAV82_RS06910

7. 3-hydroxyacyl-[acyl-carrier-protein] dehydratase (n-C14:0) (3HAD140), EC 4.2.1.59
   (R)-3-Hydroxytetradecanoyl-[acyl-carrier protein] → H2O + trans-Tetradec-2-enoyl-[acyl-carrier protein]  (cytosol)

8. enoyl-[acyl-carrier-protein] reductase (NADH) (n-C14:0) (EAR140x), EC 1.3.1.9
   H+ + NADH + trans-Tetradec-2-enoyl-[acyl-carrier protein] → Myristoyl-ACP (n-C14:0ACP) + NAD+  (cytosol)
   Genes: ACINNAV82_RS18270

9. 3-oxoacyl-[acyl-carrier-protein] synthase (n-C16:0) (3OAS160), EC 2.3.1.41
   H+ + Malonyl-[acyl-carrier protein] + Myristoyl-ACP (n-C14:0ACP) → 3-Oxohexadecanoyl-[acyl-carrier protein] + acyl carrier protein + CO2  (cytosol)
   Genes: (ACINNAV82_RS11625 and unknown gene) or ACINNAV82_RS10280

10. 3-oxoacyl-[acyl-carrier-protein] reductase (n-C16:0) (3OAR160), EC 1.1.1.100
   3-Oxohexadecanoyl-[acyl-carrier protein] + H+ + NADPH ⇌ R-3-hydroxypalmitoyl-[acyl-carrier protein] + NADP+  (cytosol)
   Genes: ACINNAV82_RS05470 or ACINNAV82_RS05405 or ACINNAV82_RS10480 or ACINNAV82_RS23420 or ACINNAV82_RS06910

11. 3-oxoacyl-[acyl-carrier-protein] synthase (n-C10:0) (3OAS100), EC 2.3.1.41
   H+ + Malonyl-[acyl-carrier protein] + Octanoyl-ACP (n-C8:0ACP) → 3-Oxodecanoyl-[acyl-carrier protein] + acyl carrier protein + CO2  (cytosol)
   Genes: (ACINNAV82_RS11625 and unknown gene) or ACINNAV82_RS10280

12. 3-oxoacyl-[acyl-carrier-protein] reductase (n-C10:0) (3OAR100), EC 1.1.1.100
   3-Oxodecanoyl-[acyl-carrier protein] + H+ + NADPH ⇌ (R)-3-Hydroxydecanoyl-[acyl-carrier protein] + NADP+  (cytosol)
   Genes: ACINNAV82_RS06910 or ACINNAV82_RS23420 or ACINNAV82_RS10480 or ACINNAV82_RS05470 or ACINNAV82_RS05405

13. 3-hydroxyacyl-[acyl-carrier-protein] dehydratase (n-C10:0) (3HAD100), EC 4.2.1.59
   (R)-3-Hydroxydecanoyl-[acyl-carrier protein] → H2O + trans-Dec-2-enoyl-[acyl-carrier protein]  (cytosol)

14. enoyl-[acyl-carrier-protein] reductase (NADH) (n-C10:0) (EAR100x), EC 1.3.1.9
   H+ + NADH + trans-Dec-2-enoyl-[acyl-carrier protein] → Decanoyl-ACP (n-C10:0ACP) + NAD+  (cytosol)
   Genes: ACINNAV82_RS18270

15. 3-oxoacyl-[acyl-carrier-protein] synthase (n-C12:0) (3OAS120), EC 2.3.1.41
   Decanoyl-ACP (n-C10:0ACP) + H+ + Malonyl-[acyl-carrier protein] → 3-Oxododecanoyl-[acyl-carrier protein] + acyl carrier protein + CO2  (cytosol)
   Genes: (ACINNAV82_RS11625 and unknown gene) or ACINNAV82_RS10280

16. 3-oxoacyl-[acyl-carrier-protein] reductase (n-C12:0) (3OAR120), EC 1.1.1.100
   3-Oxododecanoyl-[acyl-carrier protein] + H+ + NADPH ⇌ (R)-3-Hydroxydodecanoyl-[acyl-carrier protein] + NADP+  (cytosol)
   Genes: ACINNAV82_RS06910 or ACINNAV82_RS05470 or ACINNAV82_RS05405 or ACINNAV82_RS23420 or ACINNAV82_RS10480

17. 3-hydroxyacyl-[acyl-carrier-protein] dehydratase (n-C12:0) (3HAD120), EC 4.2.1.59
   (R)-3-Hydroxydodecanoyl-[acyl-carrier protein] → H2O + trans-Dodec-2-enoyl-[acyl-carrier protein]  (cytosol)

18. enoyl-[acyl-carrier-protein] reductase (NADH) (n-C12:0) (EAR120x), EC 1.3.1.9
   H+ + NADH + trans-Dodec-2-enoyl-[acyl-carrier protein] → Dodecanoyl-ACP (n-C12:0ACP) + NAD+  (cytosol)
   Genes: ACINNAV82_RS18270

19. 10-methyl-dodecanoyl-ACPmalonyl-[acyl-carrier-protein] C-acyltransferase (decarboxylating) (3OAS10M12), EC 2.3.1.41
   10-methyl-dodecanoyl-ACP + H+ + Malonyl-[acyl-carrier protein] → 12-methyl-3-oxo-tetra-decanoyl-ACP + acyl carrier protein + CO2  (cytosol)
   Genes: unknown gene and ACINNAV82_RS11625

20. 12-methyl-3-oxo-tetra-decanoyl-ACPNADP+ oxidoreductase (3OAR12M14), EC 1.1.1.100
   12-methyl-3-oxo-tetra-decanoyl-ACP + H+ + NADPH ⇌ 12-methyl-3-hydroxy-tetra-decanoyl-ACP + NADP+  (cytosol)
   Genes: ACINNAV82_RS06910 or ACINNAV82_RS23420 or ACINNAV82_RS10480 or ACINNAV82_RS05470 or ACINNAV82_RS05405

21. 12-methyl-3-hydroxy-tetra-decanoyl-ACP hydro-lyase (3HAD12M14), EC 4.2.1.59
   12-methyl-3-hydroxy-tetra-decanoyl-ACP → 12-methyl-trans-tetra-dec-2-enoyl-ACP + H2O  (cytosol)

22. 12-methyl-trans-tetra-dec-2-enoyl-ACPNAD+ oxidoreductase (A-specific) (EAR12M14x), EC 1.3.1.9
   12-methyl-trans-tetra-dec-2-enoyl-ACP + H+ + NADH → 12-methyl-tetra-decanoyl-ACP + NAD+  (cytosol)
   Genes: ACINNAV82_RS18270

23. 12-methyl-tetra-decanoyl-ACPmalonyl-[acyl-carrier-protein] C-acyltransferase (decarboxylating) (3OAS12M14), EC 2.3.1.41
   12-methyl-tetra-decanoyl-ACP + H+ + Malonyl-[acyl-carrier protein] → 14-methyl-3-oxo-hexa-decanoyl-ACP + acyl carrier protein + CO2  (cytosol)
   Genes: unknown gene and ACINNAV82_RS11625

24. 14-methyl-3-oxo-hexa-decanoyl-ACPNADP+ oxidoreductase (3OAR14M16), EC 1.1.1.100
   14-methyl-3-oxo-hexa-decanoyl-ACP + H+ + NADPH ⇌ 14-methyl-3-hydroxy-hexa-decanoyl-ACP + NADP+  (cytosol)
   Genes: ACINNAV82_RS06910 or ACINNAV82_RS10480 or ACINNAV82_RS23420 or ACINNAV82_RS05405 or ACINNAV82_RS05470

25. 14-methyl-3-hydroxy-hexa-decanoyl-ACP hydro-lyase (3HAD14M16), EC 4.2.1.59
   14-methyl-3-hydroxy-hexa-decanoyl-ACP → 14-methyl-trans-hexa-dec-2-enoyl-ACP + H2O  (cytosol)

26. 14-methyl-trans-hexa-dec-2-enoyl-ACPNAD+ oxidoreductase (A-specific) (EAR14M16x), EC 1.3.1.9
   14-methyl-trans-hexa-dec-2-enoyl-ACP + H+ + NADH → 14-methyl-hexa-decanoyl-ACP + NAD+  (cytosol)
   Genes: ACINNAV82_RS18270

27. 11-methyl-dodecanoyl-ACPmalonyl-[acyl-carrier-protein] C-acyltransferase (decarboxylating) (3OAS11M12), EC 2.3.1.41
   11-methyl-dodecanoyl-ACP + H+ + Malonyl-[acyl-carrier protein] → 13-methyl-3-oxo-tetra-decanoyl-ACP + acyl carrier protein + CO2  (cytosol)
   Genes: unknown gene and ACINNAV82_RS11625

28. 13-methyl-3-oxo-tetra-decanoyl-ACPNADP+ oxidoreductase (3OAR13M14), EC 1.1.1.100
   13-methyl-3-oxo-tetra-decanoyl-ACP + H+ + NADPH ⇌ 13-methyl-3-hydroxy-tetra-decanoyl-ACP + NADP+  (cytosol)
   Genes: ACINNAV82_RS10480 or ACINNAV82_RS23420 or ACINNAV82_RS05470 or ACINNAV82_RS05405 or ACINNAV82_RS06910

29. 13-methyl-3-hydroxy-tetra-decanoyl-ACP hydro-lyase (3HAD13M14), EC 4.2.1.59
   13-methyl-3-hydroxy-tetra-decanoyl-ACP → 13-methyl-trans-tetra-dec-2-enoyl-ACP + H2O  (cytosol)

30. 13-methyl-trans-tetra-dec-2-enoyl-ACPNAD+ oxidoreductase (A-specific) (EAR13M14x), EC 1.3.1.9
   13-methyl-trans-tetra-dec-2-enoyl-ACP + H+ + NADH → 13-methyl-tetra-decanoyl-ACP + NAD+  (cytosol)
   Genes: ACINNAV82_RS18270

31. 13-methyl-tetra-decanoyl-ACPmalonyl-[acyl-carrier-protein] C-acyltransferase (decarboxylating) (3OAS13M14), EC 2.3.1.41
   13-methyl-tetra-decanoyl-ACP + H+ + Malonyl-[acyl-carrier protein] → 15-methyl-3-oxo-hexa-decanoyl-ACP + acyl carrier protein + CO2  (cytosol)
   Genes: unknown gene and ACINNAV82_RS11625

32. 15-methyl-3-oxo-hexa-decanoyl-ACPNADP+ oxidoreductase (3OAR15M16), EC 1.1.1.100
   15-methyl-3-oxo-hexa-decanoyl-ACP + H+ + NADPH ⇌ 15-methyl-3-hydroxy-hexa-decanoyl-ACP + NADP+  (cytosol)
   Genes: ACINNAV82_RS10480 or ACINNAV82_RS23420 or ACINNAV82_RS05405 or ACINNAV82_RS05470 or ACINNAV82_RS06910

33. 15-methyl-3-hydroxy-hexa-decanoyl-ACP hydro-lyase (3HAD15M16), EC 4.2.1.59
   15-methyl-3-hydroxy-hexa-decanoyl-ACP → 15-methyl-trans-hexa-dec-2-enoyl-ACP + H2O  (cytosol)

34. 15-methyl-trans-hexa-dec-2-enoyl-ACPNAD+ oxidoreductase (A-specific) (EAR15M16x), EC 1.3.1.9
   15-methyl-trans-hexa-dec-2-enoyl-ACP + H+ + NADH → 15-methyl-hexa-decanoyl-ACP + NAD+  (cytosol)
   Genes: ACINNAV82_RS18270

35. 12-methyl-tridecanoyl-ACPmalonyl-[acyl-carrier-protein] C-acyltransferase (decarboxylating) (3OAS12M13), EC 2.3.1.41
   12-methyl-tridecanoyl-ACP + H+ + Malonyl-[acyl-carrier protein] → 14-methyl-3-oxo-pentadecanoyl-ACP + acyl carrier protein + CO2  (cytosol)
   Genes: ACINNAV82_RS11625 and unknown gene

36. 14-methyl-3-oxo-pentadecanoyl-ACPNADP+ oxidoreductase (3OAR14M15), EC 1.1.1.100
   14-methyl-3-oxo-pentadecanoyl-ACP + H+ + NADPH ⇌ 14-methyl-3-hydroxy-pentadecanoyl-ACP + NADP+  (cytosol)
   Genes: ACINNAV82_RS10480 or ACINNAV82_RS23420 or ACINNAV82_RS05405 or ACINNAV82_RS05470 or ACINNAV82_RS06910

37. 3-oxoacyl-[acyl-carrier-protein] synthase (n-C18:0) (3OAS180), EC 2.3.1.41
   H+ + Malonyl-[acyl-carrier protein] + Palmitoyl-ACP (n-C16:0ACP) → 3-Oxooctadecanoyl-[acyl-carrier protein] + acyl carrier protein + CO2  (cytosol)
   Genes: unknown gene and ACINNAV82_RS11625

38. 3-oxoacyl-[acyl-carrier-protein] reductase (n-C18:0) (3OAR180), EC 1.1.1.100
   3-Oxooctadecanoyl-[acyl-carrier protein] + H+ + NADPH ⇌ (R)-3-Hydroxyoctadecanoyl-[acyl-carrier protein] + NADP+  (cytosol)
   Genes: ACINNAV82_RS05470 or ACINNAV82_RS05405 or ACINNAV82_RS10480 or ACINNAV82_RS23420 or ACINNAV82_RS06910

39. 3-hydroxyacyl-[acyl-carrier-protein] dehydratase (n-C18:0) (3HAD180), EC 4.2.1.59
   (R)-3-Hydroxyoctadecanoyl-[acyl-carrier protein] → H2O + trans-octadec-2-enoyl-[acyl-carrier protein]  (cytosol)

40. enoyl-[acyl-carrier-protein] reductase (NADH) (n-C18:0) (EAR180x), EC 1.3.1.9
   H+ + NADH + trans-octadec-2-enoyl-[acyl-carrier protein] → NAD+ + Octadecanoyl-ACP (n-C18:0ACP)  (cytosol)
   Genes: ACINNAV82_RS18270

41. 2-methylpropionyl-ACPmalonyl-[acyl-carrier-protein] C-acyltransferase (decarboxylating) (3OAS2M3), EC 2.3.1.41
   2-methylpropionyl-ACP,isobutyryl-ACP + H+ + Malonyl-[acyl-carrier protein] → 4-methyl-3-oxo-pentanoyl-ACP + acyl carrier protein + CO2  (cytosol)
   Genes: ACINNAV82_RS11625 and unknown gene

42. 4-methyl-3-oxo-pentanoyl-ACPNADP+ oxidoreductase (3OAR4M5), EC 1.1.1.100
   4-methyl-3-oxo-pentanoyl-ACP + H+ + NADPH ⇌ 4-methyl-3-hydroxy-pentanoyl-ACP + NADP+  (cytosol)
   Genes: ACINNAV82_RS23420 or ACINNAV82_RS10480 or ACINNAV82_RS05470 or ACINNAV82_RS05405 or ACINNAV82_RS06910

43. 3-methylbutanoyl-ACPmalonyl-[acyl-carrier-protein] C-acyltransferase (decarboxylating) (3OAS3M4), EC 2.3.1.41
   3-methylbutanoyl-ACP,isovaleryl-ACP + H+ + Malonyl-[acyl-carrier protein] → 5-methyl-3-oxo-hexanoyl-ACP + acyl carrier protein + CO2  (cytosol)
   Genes: unknown gene and ACINNAV82_RS11625

44. 5-methyl-3-oxo-hexanoyl-ACPNADP+ oxidoreductase (3OAR5M6), EC 1.1.1.100
   5-methyl-3-oxo-hexanoyl-ACP + H+ + NADPH ⇌ 5-methyl-3-hydroxy-hexanoyl-ACP + NADP+  (cytosol)
   Genes: ACINNAV82_RS10480 or ACINNAV82_RS23420 or ACINNAV82_RS05470 or ACINNAV82_RS05405 or ACINNAV82_RS06910

45. 5-methyl-3-hydroxy-hexanoyl-ACP hydro-lyase (3HAD5M6), EC 4.2.1.59
   5-methyl-3-hydroxy-hexanoyl-ACP → 5-methyl-trans-hex-2-enoyl-ACP + H2O  (cytosol)

46. 5-methyl-trans-hex-2-enoyl-ACPNAD+ oxidoreductase (A-specific) (EAR5M6x), EC 1.3.1.9
   5-methyl-trans-hex-2-enoyl-ACP + H+ + NADH → 5-methyl-hexanoyl-ACP + NAD+  (cytosol)
   Genes: ACINNAV82_RS18270

47. 5-methyl-hexanoyl-ACPmalonyl-[acyl-carrier-protein] C-acyltransferase (decarboxylating) (3OAS5M6), EC 2.3.1.41
   5-methyl-hexanoyl-ACP + H+ + Malonyl-[acyl-carrier protein] → 7-methyl-3-oxo-octanoyl-ACP + acyl carrier protein + CO2  (cytosol)
   Genes: unknown gene and ACINNAV82_RS11625

48. 7-methyl-3-oxo-octanoyl-ACPNADP+ oxidoreductase (3OAR7M8), EC 1.1.1.100
   7-methyl-3-oxo-octanoyl-ACP + H+ + NADPH ⇌ 7-methyl-3-hydroxy-octanoyl-ACP + NADP+  (cytosol)
   Genes: ACINNAV82_RS05405 or ACINNAV82_RS05470 or ACINNAV82_RS10480 or ACINNAV82_RS23420 or ACINNAV82_RS06910

49. 7-methyl-3-hydroxy-octanoyl-ACP hydro-lyase (3HAD7M8), EC 4.2.1.59
   7-methyl-3-hydroxy-octanoyl-ACP → 7-methyl-trans-oct-2-enoyl-ACP + H2O  (cytosol)

50. 7-methyl-trans-oct-2-enoyl-ACPNAD+ oxidoreductase (A-specific) (EAR7M8x), EC 1.3.1.9
   7-methyl-trans-oct-2-enoyl-ACP + H+ + NADH → 7-methyl-octanoyl-ACP + NAD+  (cytosol)
   Genes: ACINNAV82_RS18270

51. 7-methyl-octanoyl-ACPmalonyl-[acyl-carrier-protein] C-acyltransferase (decarboxylating) (3OAS7M8), EC 2.3.1.41
   7-methyl-octanoyl-ACP + H+ + Malonyl-[acyl-carrier protein] → 9-methyl-3-oxo-decanoyl-ACP + acyl carrier protein + CO2  (cytosol)
   Genes: unknown gene and ACINNAV82_RS11625

52. 9-methyl-3-oxo-decanoyl-ACPNADP+ oxidoreductase (3OAR9M10), EC 1.1.1.100
   9-methyl-3-oxo-decanoyl-ACP + H+ + NADPH ⇌ 9-methyl-3-hydroxy-decanoyl-ACP + NADP+  (cytosol)
   Genes: ACINNAV82_RS06910 or ACINNAV82_RS05470 or ACINNAV82_RS05405 or ACINNAV82_RS10480 or ACINNAV82_RS23420

53. 9-methyl-3-hydroxy-decanoyl-ACP hydro-lyase (3HAD9M10), EC 4.2.1.59
   9-methyl-3-hydroxy-decanoyl-ACP → 9-methyl-trans-dec-2-enoyl-ACP + H2O  (cytosol)

54. 9-methyl-trans-dec-2-enoyl-ACPNAD+ oxidoreductase (A-specific) (EAR9M10x), EC 1.3.1.9
   9-methyl-trans-dec-2-enoyl-ACP + H+ + NADH → 9-methyl-decanoyl-ACP + NAD+  (cytosol)
   Genes: ACINNAV82_RS18270

55. 9-methyl-decanoyl-ACPmalonyl-[acyl-carrier-protein] C-acyltransferase (decarboxylating) (3OAS9M10), EC 2.3.1.41
   9-methyl-decanoyl-ACP + H+ + Malonyl-[acyl-carrier protein] → 11-methyl-3-oxo-dodecanoyl-ACP + acyl carrier protein + CO2  (cytosol)
   Genes: ACINNAV82_RS11625 and unknown gene

56. 11-methyl-3-oxo-dodecanoyl-ACPNADP+ oxidoreductase (3OAR11M12), EC 1.1.1.100
   11-methyl-3-oxo-dodecanoyl-ACP + H+ + NADPH ⇌ 11-methyl-3-hydroxy-dodecanoyl-ACP + NADP+  (cytosol)
   Genes: ACINNAV82_RS06910 or ACINNAV82_RS05405 or ACINNAV82_RS05470 or ACINNAV82_RS10480 or ACINNAV82_RS23420

57. 11-methyl-3-hydroxy-dodecanoyl-ACP hydro-lyase (3HAD11M12), EC 4.2.1.59
   11-methyl-3-hydroxy-dodecanoyl-ACP → 11-methyl-trans-dodec-2-enoyl-ACP + H2O  (cytosol)

58. 11-methyl-trans-dodec-2-enoyl-ACPNAD+ oxidoreductase (A-specific) (EAR11M12x), EC 1.3.1.9
   11-methyl-trans-dodec-2-enoyl-ACP + H+ + NADH → 11-methyl-dodecanoyl-ACP + NAD+  (cytosol)
   Genes: ACINNAV82_RS18270

59. 4-methyl-3-oxo-hexanoyl-ACPmalonyl-[acyl-carrier-protein] C-acyltransferase (decarboxylating) (3OAS4M3O6), EC 2.3.1.41
   2-methylbutanoyl-ACP,2-methylbutyryl-ACP + H+ + Malonyl-[acyl-carrier protein] → 4-methyl-3-oxo-hexanoyl-ACP + acyl carrier protein + CO2  (cytosol)
   Genes: unknown gene and ACINNAV82_RS11625

60. 4-methyl-3-oxo-hexanoyl-ACPNADP+ oxidoreductase (3OAR4M6), EC 1.1.1.100
   4-methyl-3-oxo-hexanoyl-ACP + H+ + NADPH ⇌ 4-methyl-3-hydroxy-hexanoyl-ACP + NADP+  (cytosol)
   Genes: ACINNAV82_RS06910 or ACINNAV82_RS05405 or ACINNAV82_RS05470 or ACINNAV82_RS10480 or ACINNAV82_RS23420

61. 4-methyl-3-hydroxy-hexanoyl-ACP hydro-lyase (3HAD4M6), EC 4.2.1.59
   4-methyl-3-hydroxy-hexanoyl-ACP → 4-methyl-trans-hex-2-enoyl-ACP + H2O  (cytosol)

62. 4-methyl-trans-hex-2-enoyl-ACPNAD+ oxidoreductase (A-specific) (EAR4M6x), EC 1.3.1.9
   4-methyl-trans-hex-2-enoyl-ACP + H+ + NADH → 4-methyl-hexanoyl-ACP + NAD+  (cytosol)
   Genes: ACINNAV82_RS18270

63. 4-methyl-hexanoyl-ACPmalonyl-[acyl-carrier-protein] C-acyltransferase (decarboxylating) (3OAS4M6), EC 2.3.1.41
   4-methyl-hexanoyl-ACP + H+ + Malonyl-[acyl-carrier protein] → 6-methyl-3-oxo-octanoyl-ACP + acyl carrier protein + CO2  (cytosol)
   Genes: unknown gene and ACINNAV82_RS11625

64. 6-methyl-3-oxo-octanoyl-ACPNADP+ oxidoreductase (3OAR6M8), EC 1.1.1.100
   6-methyl-3-oxo-octanoyl-ACP + H+ + NADPH ⇌ 6-methyl-3-hydroxy-octanoyl-ACP + NADP+  (cytosol)
   Genes: ACINNAV82_RS06910 or ACINNAV82_RS05470 or ACINNAV82_RS05405 or ACINNAV82_RS10480 or ACINNAV82_RS23420

65. 6-methyl-3-hydroxy-octanoyl-ACP hydro-lyase (3HAD6M8), EC 4.2.1.59
   6-methyl-3-hydroxy-octanoyl-ACP → 6-methyl-trans-oct-2-enoyl-ACP + H2O  (cytosol)

66. 6-methyl-trans-oct-2-enoyl-ACPNAD+ oxidoreductase (A-specific) (EAR6M8x), EC 1.3.1.9
   6-methyl-trans-oct-2-enoyl-ACP + H+ + NADH → 6-methyl-octanoyl-ACP + NAD+  (cytosol)
   Genes: ACINNAV82_RS18270

67. 6-methyl-octanoyl-ACPmalonyl-[acyl-carrier-protein] C-acyltransferase (decarboxylating) (3OAS6M8), EC 2.3.1.41
   6-methyl-octanoyl-ACP + H+ + Malonyl-[acyl-carrier protein] → 8-methyl-3-oxo-decanoyl-ACP + acyl carrier protein + CO2  (cytosol)
   Genes: ACINNAV82_RS11625 and unknown gene

68. 8-methyl-3-oxo-decanoyl-ACPNADP+ oxidoreductase (3OAR8M10), EC 1.1.1.100
   8-methyl-3-oxo-decanoyl-ACP + H+ + NADPH ⇌ 8-methyl-3-hydroxy-decanoyl-ACP + NADP+  (cytosol)
   Genes: ACINNAV82_RS06910 or ACINNAV82_RS05405 or ACINNAV82_RS05470 or ACINNAV82_RS10480 or ACINNAV82_RS23420

69. 8-methyl-3-hydroxy-decanoyl-ACP hydro-lyase (3HAD8M10), EC 4.2.1.59
   8-methyl-3-hydroxy-decanoyl-ACP → 8-methyl-trans-dec-2-enoyl-ACP + H2O  (cytosol)

70. 8-methyl-trans-dec-2-enoyl-ACPNAD+ oxidoreductase (A-specific) (EAR8M10x), EC 1.3.1.9
   8-methyl-trans-dec-2-enoyl-ACP + H+ + NADH → 8-methyl-decanoyl-ACP + NAD+  (cytosol)
   Genes: ACINNAV82_RS18270

71. 8-methyl-decanoyl-ACPmalonyl-[acyl-carrier-protein] C-acyltransferase (decarboxylating) (3OAS8M10), EC 2.3.1.41
   8-methyl-decanoyl-ACP + H+ + Malonyl-[acyl-carrier protein] → 10-methyl-3-oxo-dodecanoyl-ACP + acyl carrier protein + CO2  (cytosol)
   Genes: ACINNAV82_RS11625 and unknown gene

72. 10-methyl-3-oxo-dodecanoyl-ACPNADP+ oxidoreductase (3OAR10M12), EC 1.1.1.100
   10-methyl-3-oxo-dodecanoyl-ACP + H+ + NADPH ⇌ 10-methyl-3-hydroxy-dodecanoyl-ACP + NADP+  (cytosol)
   Genes: ACINNAV82_RS06910 or ACINNAV82_RS10480 or ACINNAV82_RS23420 or ACINNAV82_RS05405 or ACINNAV82_RS05470

73. 10-methyl-3-hydroxy-dodecanoyl-ACP hydro-lyase (3HAD10M12), EC 4.2.1.59
   10-methyl-3-hydroxy-dodecanoyl-ACP → 10-methyl-trans-dodec-2-enoyl-ACP + H2O  (cytosol)

74. 10-methyl-trans-dodec-2-enoyl-ACPNAD+ oxidoreductase (A-specific) (EAR10M12x), EC 1.3.1.9
   10-methyl-trans-dodec-2-enoyl-ACP + H+ + NADH → 10-methyl-dodecanoyl-ACP + NAD+  (cytosol)
   Genes: ACINNAV82_RS18270

75. 4-methyl-pentanoyl-ACPmalonyl-[acyl-carrier-protein] C-acyltransferase (decarboxylating) (3OAS4M5), EC 2.3.1.41
   4-methyl-pentanoyl-ACP + H+ + Malonyl-[acyl-carrier protein] → 6-methyl-3-oxo-heptanoyl-ACP + acyl carrier protein + CO2  (cytosol)
   Genes: ACINNAV82_RS11625 and unknown gene

76. 6-methyl-3-oxo-heptanoyl-ACPNADP+ oxidoreductase (3OAR6M7), EC 1.1.1.100
   6-methyl-3-oxo-heptanoyl-ACP + H+ + NADPH ⇌ 6-methyl-3-hydroxy-heptanoyl-ACP + NADP+  (cytosol)
   Genes: ACINNAV82_RS06910 or ACINNAV82_RS23420 or ACINNAV82_RS10480 or ACINNAV82_RS05470 or ACINNAV82_RS05405

77. 3-oxoacyl-[acyl-carrier-protein] synthase (n-C6:0) (3OAS60), EC 2.3.1.41
   Butyryl-ACP (n-C4:0ACP) + H+ + Malonyl-[acyl-carrier protein] → 3-Oxohexanoyl-[acyl-carrier protein] + acyl carrier protein + CO2  (cytosol)
   Genes: (ACINNAV82_RS11625 and unknown gene) or ACINNAV82_RS10280

78. 3-oxoacyl-[acyl-carrier-protein] reductase (n-C6:0) (3OAR60), EC 1.1.1.100
   3-Oxohexanoyl-[acyl-carrier protein] + H+ + NADPH ⇌ (R)-3-Hydroxyhexanoyl-[acyl-carrier protein] + NADP+  (cytosol)
   Genes: ACINNAV82_RS06910 or ACINNAV82_RS05405 or ACINNAV82_RS05470 or ACINNAV82_RS10480 or ACINNAV82_RS23420

79. 3-hydroxyacyl-[acyl-carrier-protein] dehydratase (n-C6:0) (3HAD60), EC 4.2.1.59
   (R)-3-Hydroxyhexanoyl-[acyl-carrier protein] → H2O + trans-Hex-2-enoyl-[acyl-carrier protein]  (cytosol)

80. enoyl-[acyl-carrier-protein] reductase (NADH) (n-C6:0) (EAR60x), EC 1.3.1.9
   H+ + NADH + trans-Hex-2-enoyl-[acyl-carrier protein] → Hexanoyl-ACP (n-C6:0ACP) + NAD+  (cytosol)
   Genes: ACINNAV82_RS18270

81. 3-oxoacyl-[acyl-carrier-protein] synthase (n-C8:0) (3OAS80), EC 2.3.1.41
   H+ + Hexanoyl-ACP (n-C6:0ACP) + Malonyl-[acyl-carrier protein] → 3-Oxooctanoyl-[acyl-carrier protein] + acyl carrier protein + CO2  (cytosol)
   Genes: (ACINNAV82_RS11625 and unknown gene) or ACINNAV82_RS10280

82. 3-oxoacyl-[acyl-carrier-protein] reductase (n-C8:0) (3OAR80), EC 1.1.1.100
   3-Oxooctanoyl-[acyl-carrier protein] + H+ + NADPH ⇌ (R)-3-Hydroxyoctanoyl-[acyl-carrier protein] + NADP+  (cytosol)
   Genes: ACINNAV82_RS05405 or ACINNAV82_RS05470 or ACINNAV82_RS10480 or ACINNAV82_RS23420 or ACINNAV82_RS06910

83. 3-hydroxyacyl-[acyl-carrier-protein] dehydratase (n-C8:0) (3HAD80), EC 4.2.1.59
   (R)-3-Hydroxyoctanoyl-[acyl-carrier protein] → H2O + trans-Oct-2-enoyl-[acyl-carrier protein]  (cytosol)

84. enoyl-[acyl-carrier-protein] reductase (NADH) (n-C8:0) (EAR80x), EC 1.3.1.9
   H+ + NADH + trans-Oct-2-enoyl-[acyl-carrier protein] → NAD+ + Octanoyl-ACP (n-C8:0ACP)  (cytosol)
   Genes: ACINNAV82_RS18270

85. 6-methyl-heptanoyl-ACPmalonyl-[acyl-carrier-protein] C-acyltransferase (decarboxylating) (3OAS6M7), EC 2.3.1.41
   6-methyl-heptanoyl-ACP + H+ + Malonyl-[acyl-carrier protein] → 8-methyl-3-oxo-nonanoyl-ACP + acyl carrier protein + CO2  (cytosol)
   Genes: ACINNAV82_RS11625 and unknown gene

86. 8-methyl-3-oxo-nonanoyl-ACPNADP+ oxidoreductase (3OAR8M9), EC 1.1.1.100
   8-methyl-3-oxo-nonanoyl-ACP + H+ + NADPH ⇌ 8-methyl-3-hydroxy-nonanoyl-ACP + NADP+  (cytosol)
   Genes: ACINNAV82_RS23420 or ACINNAV82_RS10480 or ACINNAV82_RS05405 or ACINNAV82_RS05470 or ACINNAV82_RS06910

87. 8-methyl-nonanoyl-ACPmalonyl-[acyl-carrier-protein] C-acyltransferase (decarboxylating) (3OAS8M9), EC 2.3.1.41
   8-methyl-nonanoyl-ACP + H+ + Malonyl-[acyl-carrier protein] → 10-methyl-3-oxo-undecanoyl-ACP + acyl carrier protein + CO2  (cytosol)
   Genes: unknown gene and ACINNAV82_RS11625

88. 10-methyl-3-oxo-undecanoyl-ACPNADP+ oxidoreductase (3OAR10M11), EC 1.1.1.100
   10-methyl-3-oxo-undecanoyl-ACP + H+ + NADPH ⇌ 10-methyl-3-hydroxy-undecanoyl-ACP + NADP+  (cytosol)
   Genes: ACINNAV82_RS06910 or ACINNAV82_RS05470 or ACINNAV82_RS05405 or ACINNAV82_RS10480 or ACINNAV82_RS23420

89. beta-ketoacyl-ACP synthase (KAS14), EC 2.3.1.41
   Acetyl-ACP + H+ + Malonyl-[acyl-carrier protein] → acyl carrier protein + Acetoacetyl-ACP + CO2  (cytosol)
   Genes: (ACINNAV82_RS11625 and unknown gene) or ACINNAV82_RS10280

90. 3-oxoacyl-[acyl-carrier-protein] reductase (n-C4:0) (3OAR40), EC 1.1.1.100
   Acetoacetyl-ACP + H+ + NADPH ⇌ (3R)-3-Hydroxyacyl-[acyl-carrier protein] + NADP+  (cytosol)
   Genes: ACINNAV82_RS10480 or ACINNAV82_RS23420 or ACINNAV82_RS05470 or ACINNAV82_RS05405 or ACINNAV82_RS06910

91. 3-hydroxyacyl-[acyl-carrier-protein] dehydratase (n-C4:0) (3HAD40), EC 4.2.1.59
   (3R)-3-Hydroxyacyl-[acyl-carrier protein] → But-2-enoyl-[acyl-carrier protein] + H2O  (cytosol)

92. enoyl-[acyl-carrier-protein] reductase (NADH) (n-C4:0) (EAR40x), EC 1.3.1.9
   But-2-enoyl-[acyl-carrier protein] + H+ + NADH → Butyryl-ACP (n-C4:0ACP) + NAD+  (cytosol)
   Genes: ACINNAV82_RS18270

93. 12-methyl-trans-tridec-2-enoyl-ACPNAD+ oxidoreductase (A-specific) (EAR12M13x), EC 1.3.1.9
   12-methyl-trans-tridec-2-enoyl-ACP + H+ + NADH → 12-methyl-tridecanoyl-ACP + NAD+  (cytosol)
   Genes: ACINNAV82_RS18270

94. 14-methyl-trans-pentadec-2-enoyl-ACPNAD+ oxidoreductase (A-specific) (EAR14M15x), EC 1.3.1.9
   14-methyl-trans-pentadec-2-enoyl-ACP + H+ + NADH → 14-methyl-pentadecanoyl-ACP + NAD+  (cytosol)
   Genes: ACINNAV82_RS18270

95. enoyl-[acyl-carrier-protein] reductase (NADH) (n-C16:0) (EAR160x), EC 1.3.1.9
   H+ + NADH + trans-Hexadec-2-enoyl-[acyl-carrier protein] → NAD+ + Palmitoyl-ACP (n-C16:0ACP)  (cytosol)
   Genes: ACINNAV82_RS18270

96. 4-methyl-trans-pent-2-enoyl-ACPNAD+ oxidoreductase (A-specific) (EAR4M5x), EC 1.3.1.9
   4-methyl-trans-pent-2-enoyl-ACP + H+ + NADH → 4-methyl-pentanoyl-ACP + NAD+  (cytosol)
   Genes: ACINNAV82_RS18270

97. 6-methyl-trans-hept-2-enoyl-ACPNAD+ oxidoreductase (A-specific) (EAR6M7x), EC 1.3.1.9
   6-methyl-trans-hept-2-enoyl-ACP + H+ + NADH → 6-methyl-heptanoyl-ACP + NAD+  (cytosol)
   Genes: ACINNAV82_RS18270

98. 8-methyl-trans-non-2-enoyl-ACPNAD+ oxidoreductase (A-specific) (EAR8M9x), EC 1.3.1.9
   8-methyl-trans-non-2-enoyl-ACP + H+ + NADH → 8-methyl-nonanoyl-ACP + NAD+  (cytosol)
   Genes: ACINNAV82_RS18270

99. 3-hydroxyacyl-CoA dehydratase (3-hydroxyisobutyryl-CoA) (ECOAH12), EC 4.2.1.17
   2-Methylprop-2-enoyl-CoA + H2O → (S)-3-Hydroxyisobutyryl-CoA  (cytosol)
   Genes: ACINNAV82_RS11585 or ACINNAV82_RS05340 or ACINNAV82_RS19490 or ACINNAV82_RS16535

100. 2-Methylprop-2-enoyl-CoA (2-Methylbut-2-enoyl-CoA) (ECOAH9), EC 4.2.1.17
   2-methylcrotonoyl-CoA(4-) + H2O ⇌ (2S,3S)-3-hydroxy-2-methylbutanoyl-CoA(4-)  (cytosol)
   Genes: (ACINNAV82_RS05340 or ACINNAV82_RS11585 or ACINNAV82_RS16535 or ACINNAV82_RS19490) or ACINNAV82_RS12025

101. 3-hydroxyacyl-CoA dehydrogenase (2-Methylacetoacetyl-CoA) (HACD9), EC 1.1.1.35
   (2S,3S)-3-hydroxy-2-methylbutanoyl-CoA(4-) + NAD+ ⇌ 2-methylacetoacetyl-CoA(4-) + H+ + NADH  (cytosol)
   Genes: (ACINNAV82_RS12025 or ACINNAV82_RS11585 or ACINNAV82_RS14005) and ACINNAV82_RS12025

102. Fatty-Acid- Coenzyme A Ligase (Tetradecanoate) (FACOAL140i), EC 6.2.1.3
   ATP + CoA + tetradecanoate (n-C14:0) → AMP + Diphosphate + Tetradecanoyl-CoA (n-C14:0CoA)  (cytosol)
   Genes: ACINNAV82_RS15615 or ACINNAV82_RS22360 or ACINNAV82_RS18830

103. C160 Fatty Acid Activation (FACOAL160i), EC 6.2.1.3
   ATP + CoA + Hexadecanoate (n-C16:0) → AMP + Palmitoyl-CoA (n-C16:0CoA) + Diphosphate  (cytosol)
   Genes: ACINNAV82_RS22360 or ACINNAV82_RS18830 or ACINNAV82_RS15615

104. Fatty-Acid- Coenzyme A Ligase (Hexadecenoate) (FACOAL161)
   ATP + CoA + Hexadecenoate (n-C16:1) ⇌ AMP + Hexadecenoyl-CoA (n-C16:1CoA) + Diphosphate  (cytosol)
   Genes: ACINNAV82_RS22360 or ACINNAV82_RS18830 or ACINNAV82_RS15615

105. C180 Fatty Acid Activation (FACOAL180i), EC 6.2.1.3
   ATP + CoA + octadecanoate (n-C18:0) → AMP + Diphosphate + Stearoyl-CoA (n-C18:0CoA)  (cytosol)
   Genes: ACINNAV82_RS15615 or ACINNAV82_RS22360 or ACINNAV82_RS18830

106. C181 Fatty Acid Activation (FACOAL181i), EC 6.2.1.3
   ATP + CoA + octadecenoate (n-C18:1) → AMP + Octadecenoyl-CoA (n-C18:1CoA) + Diphosphate  (cytosol)
   Genes: ACINNAV82_RS15615 or ACINNAV82_RS18830 or ACINNAV82_RS22360

107. fatty-acid--CoA ligase (ANTEISO15) (FACOALAI15), EC 6.2.1.3
   ATP + CoA + Fatty acid (Anteiso-C15:0) ⇌ fa4coa,Anteiso-C15:0 CoA Anteisopentadecanoyl-CoA + AMP + Diphosphate  (cytosol)
   Genes: ACINNAV82_RS18830 or ACINNAV82_RS22360 or ACINNAV82_RS15615

108. fatty-acid--CoA ligase (ANTEISO17) (FACOALAI17), EC 6.2.1.3
   ATP + CoA + Fatty acid (Anteiso-C17:0) ⇌ fa12coa,Anteiso-C17:0 CoA Anteisoheptadecanoyl-CoA + AMP + Diphosphate  (cytosol)
   Genes: ACINNAV82_RS18830 or ACINNAV82_RS22360 or ACINNAV82_RS15615

109. fatty-acid--CoA ligase (ISO14) (FACOALI14), EC 6.2.1.3
   ATP + CoA + Fatty acid (Iso-C14:0) ⇌ AMP + fa1coa,Iso-C14:0 CoA Isotetradecanoyl-CoA + Diphosphate  (cytosol)
   Genes: ACINNAV82_RS15615 or ACINNAV82_RS22360 or ACINNAV82_RS18830

110. fatty-acid--CoA ligase (ISO15) (FACOALI15), EC 6.2.1.3
   ATP + CoA + Fatty acid (Iso-C15:0) ⇌ AMP + fa3coa,Iso-C15:0 CoA Isopentadecanoyl-CoA + Diphosphate  (cytosol)
   Genes: ACINNAV82_RS15615 or ACINNAV82_RS22360 or ACINNAV82_RS18830

111. fatty-acid--CoA ligase (ISO16) (FACOALI16), EC 6.2.1.3
   ATP + CoA + Fatty acid (iso-C16:0) ⇌ AMP + fa6coa,Iso-C16:0 CoA Isohexadecanoyl-CoA + Diphosphate  (cytosol)
   Genes: ACINNAV82_RS15615 or ACINNAV82_RS18830 or ACINNAV82_RS22360

112. fatty-acid--CoA ligase (ISO17) (FACOALI17), EC 6.2.1.3
   ATP + CoA + Fatty acid (Iso-C17:0) ⇌ AMP + fa11coa, Iso-C17:0 CoA Isoheptadecanoyl-CoA + Diphosphate  (cytosol)
   Genes: ACINNAV82_RS15615 or ACINNAV82_RS18830 or ACINNAV82_RS22360

113. 3-hydroxyacyl-CoA dehydrogenase (acetoacetyl-CoA) (HACD1), EC 1.1.1.35
   Acetoacetyl-CoA + H+ + NADH ⇌ (S)-3-hydroxybutanoyl-CoA(4-) + NAD+  (cytosol)
   Genes: (ACINNAV82_RS14005 or ACINNAV82_RS11585 or ACINNAV82_RS12025) and ACINNAV82_RS12025

114. 3-hydroxyacyl-CoA dehydratase (3-hydroxybutanoyl-CoA) (ECOAH1), EC 4.2.1.17
   (S)-3-hydroxybutanoyl-CoA(4-) ⇌ crotonoyl-CoA(4-) + H2O  (cytosol)
   Genes: ACINNAV82_RS05340 or ACINNAV82_RS11585 or ACINNAV82_RS16535 or ACINNAV82_RS19490

115. 3-hydroxyacyl-CoA dehydrogenase (3-oxohexanoyl-CoA) (HACD2), EC 1.1.1.35
   3-Oxohexanoyl-CoA + H+ + NADH ⇌ (S)-3-Hydroxyhexanoyl-CoA + NAD+  (cytosol)
   Genes: (ACINNAV82_RS14005 or ACINNAV82_RS12025 or ACINNAV82_RS11585) and ACINNAV82_RS12025

116. 3-hydroxyacyl-CoA dehydrogenase (3-oxooctanoyl-CoA) (HACD3), EC 1.1.1.35
   3-Oxooctanoyl-CoA + H+ + NADH ⇌ (S)-3-Hydroxyoctanoyl-CoA + NAD+  (cytosol)
   Genes: (ACINNAV82_RS12025 or ACINNAV82_RS11585 or ACINNAV82_RS14005) and ACINNAV82_RS12025

117. 3-hydroxyacyl-CoA dehydratase (3-hydroxyoctanoyl-CoA) (ECOAH3), EC 4.2.1.17
   (S)-3-Hydroxyoctanoyl-CoA ⇌ H2O + trans-Oct-2-enoyl-CoA  (cytosol)
   Genes: ACINNAV82_RS05340 or ACINNAV82_RS11585 or ACINNAV82_RS16535 or ACINNAV82_RS19490

118. acyl-CoA dehydrogenase (octanoyl-CoA), reversed (ACOAD3rev), EC 1.3.8.7, 1.3.8.8
   H+ + NADH + trans-Oct-2-enoyl-CoA → NAD+ + Octanoyl-CoA (n-C8:0CoA)  (cytosol)
   Genes: ACINNAV82_RS08315 or ACINNAV82_RS07685 or ACINNAV82_RS17675 or ACINNAV82_RS07150 or ACINNAV82_RS08045

119. 3-hydroxyacyl-CoA dehydrogenase (3-oxodecanoyl-CoA) (HACD4), EC 1.1.1.35
   3-Oxodecanoyl-CoA + H+ + NADH ⇌ (S)-3-Hydroxydecanoyl-CoA + NAD+  (cytosol)
   Genes: ACINNAV82_RS12025 and (ACINNAV82_RS12025 or ACINNAV82_RS11585 or ACINNAV82_RS14005)

120. 3-hydroxyacyl-CoA dehydratase (3-hydroxydecanoyl-CoA) (ECOAH4), EC 4.2.1.17
   (S)-3-Hydroxydecanoyl-CoA ⇌ trans-Dec-2-enoyl-CoA + H2O  (cytosol)
   Genes: ACINNAV82_RS05340 or ACINNAV82_RS11585 or ACINNAV82_RS16535 or ACINNAV82_RS19490

121. acyl-CoA dehydrogenase (decanoyl-CoA), reversed (ACOAD4rev), EC 1.3.8.7, 1.3.8.8
   trans-Dec-2-enoyl-CoA + H+ + NADH → Decanoyl-CoA (n-C10:0CoA) + NAD+  (cytosol)
   Genes: ACINNAV82_RS17675 or ACINNAV82_RS07150 or ACINNAV82_RS08315 or ACINNAV82_RS07685 or ACINNAV82_RS08045

122. 3-hydroxyacyl-CoA dehydrogenase (3-oxododecanoyl-CoA) (HACD5), EC 1.1.1.35
   3-Oxododecanoyl-CoA + H+ + NADH ⇌ (S)-3-Hydroxydodecanoyl-CoA + NAD+  (cytosol)
   Genes: ACINNAV82_RS12025 and (ACINNAV82_RS12025 or ACINNAV82_RS11585 or ACINNAV82_RS14005)

123. 3-hydroxyacyl-CoA dehydratase (3-hydroxydodecanoyl-CoA) (ECOAH5), EC 4.2.1.17
   (S)-3-Hydroxydodecanoyl-CoA ⇌ trans-Dodec-2-enoyl-CoA + H2O  (cytosol)
   Genes: ACINNAV82_RS19490 or ACINNAV82_RS16535 or ACINNAV82_RS11585 or ACINNAV82_RS05340

124. acyl-CoA dehydrogenase (dodecanoyl-CoA), reversed (ACOAD5rev), EC 1.3.8.7, 1.3.8.8
   trans-Dodec-2-enoyl-CoA + H+ + NADH → Dodecanoyl-CoA (n-C12:0CoA) + NAD+  (cytosol)
   Genes: ACINNAV82_RS08315 or ACINNAV82_RS07685 or ACINNAV82_RS07150 or ACINNAV82_RS17675 or ACINNAV82_RS08045

125. 3-hydroxyacyl-CoA dehydrogenase (3-oxotetradecanoyl-CoA) (HACD6), EC 1.1.1.35
   3-Oxotetradecanoyl-CoA + H+ + NADH ⇌ (S)-3-Hydroxytetradecanoyl-CoA + NAD+  (cytosol)
   Genes: ACINNAV82_RS12025 and (ACINNAV82_RS14005 or ACINNAV82_RS12025 or ACINNAV82_RS11585)

126. 3-hydroxyacyl-CoA dehydratase (3-hydroxytetradecanoyl-CoA) (ECOAH6), EC 4.2.1.17
   (S)-3-Hydroxytetradecanoyl-CoA ⇌ H2O + trans-Tetradec-2-enoyl-CoA  (cytosol)
   Genes: ACINNAV82_RS05340 or ACINNAV82_RS11585 or ACINNAV82_RS16535 or ACINNAV82_RS19490

127. acyl-CoA dehydrogenase (tetradecanoyl-CoA), reversed (ACOAD6rev), EC 1.3.8.7, 1.3.8.8
   H+ + NADH + trans-Tetradec-2-enoyl-CoA → NAD+ + Tetradecanoyl-CoA (n-C14:0CoA)  (cytosol)
   Genes: ACINNAV82_RS08315 or ACINNAV82_RS07685 or ACINNAV82_RS17675 or ACINNAV82_RS07150 or ACINNAV82_RS08045

128. 3-hydroxyacyl-CoA dehydrogenase (3-oxohexadecanoyl-CoA) (HACD7), EC 1.1.1.35
   3-oxopalmitoyl-CoA(4-) + H+ + NADH ⇌ (S)-3-Hydroxyhexadecanoyl-CoA + NAD+  (cytosol)
   Genes: (ACINNAV82_RS14005 or ACINNAV82_RS12025 or ACINNAV82_RS11585) and ACINNAV82_RS12025

129. 3-hydroxyacyl-CoA dehydratase (3-hydroxyhexadecanoyl-CoA) (ECOAH7), EC 4.2.1.17
   (S)-3-Hydroxyhexadecanoyl-CoA ⇌ H2O + trans-Hexadec-2-enoyl-CoA  (cytosol)
   Genes: ACINNAV82_RS19490 or ACINNAV82_RS16535 or ACINNAV82_RS11585 or ACINNAV82_RS05340

130. acyl-CoA dehydrogenase (hexadecanoyl-CoA), irreversible (ACOAD7i), EC 1.3.8.7, 1.3.8.8
   H+ + trans-Hexadec-2-enoyl-CoA + NADH → NAD+ + Palmitoyl-CoA (n-C16:0CoA)  (cytosol)
   Genes: ACINNAV82_RS08315 or ACINNAV82_RS07685 or ACINNAV82_RS07150 or ACINNAV82_RS17675 or ACINNAV82_RS08045

131. 3-hydroxyadipyl-CoA dehydrogenase (NADH) (HADPCOADH3), EC 1.1.1.35
   (3S)-3-Hydroxyadipyl-CoA + NAD+ → H+ + NADH + 3-Oxoadipyl-CoA  (cytosol)
   Genes: ACINNAV82_RS12025 and (ACINNAV82_RS14005 or ACINNAV82_RS12025 or ACINNAV82_RS11585)

Genes: ACINNAV82_RS06910, ACINNAV82_RS23420, ACINNAV82_RS10480, ACINNAV82_RS05470, ACINNAV82_RS05405, ACINNAV82_RS11625, ACINNAV82_RS10280, ACINNAV82_RS08315, ACINNAV82_RS07685, ACINNAV82_RS17675, ACINNAV82_RS07150, ACINNAV82_RS08045, ACINNAV82_RS18270, ACINNAV82_RS05340, ACINNAV82_RS11585, ACINNAV82_RS16535, ACINNAV82_RS19490, ACINNAV82_RS12025, ACINNAV82_RS15615, ACINNAV82_RS22360, ACINNAV82_RS18830, ACINNAV82_RS14005